One subsystem of filtered-Reactions.tbl (DriesClose/Validation-PaRMMoSaHN), a genome-scale metabolic model of an organism or community that the file does not name: 10 reactions and 11 genes.

1. hydrogen-carbonate:L-glutamine amido-ligase (ADP-forming, carbamate-phosphorylating), EC 6.3.5.5, 2.7.2.9
   H2O + 2 ATP + L-Glutamine + H2CO3 => Phosphate + 2 H+ + 2 ADP + L-Glutamate + Carbamoylphosphate  (cytosol)
   Genes: MAHDIM_07725 and MAHDIM_09030

2. Acetyl-CoA:L-glutamate N-acetyltransferase, EC 2.3.1.1
   L-Glutamate + Acetyl-CoA => H+ + CoA + N-Acetyl-L-glutamate  (cytosol)
   Genes: MAHDIM_04740

3. ATP:N-acetyl-L-glutamate 5-phosphotransferase, EC 2.7.2.8
   ATP + N-Acetyl-L-glutamate <=> ADP + n-acetylglutamyl-phosphate  (cytosol)
   Genes: MAHDIM_04750

4. N-acetyl-L-glutamate-5-semialdehyde:NADP+ 5-oxidoreductase (phosphrylating), EC 1.2.1.38
   Phosphate + NADP + 2-Acetamido-5-oxopentanoate <=> H+ + NADPH + n-acetylglutamyl-phosphate  (cytosol)
   Genes: MAHDIM_04735

5. N2-Acetyl-L-ornithine:L-glutamate N-acetyltransferase, EC 2.3.1.35
   L-Glutamate + N-Acetylornithine => N-Acetyl-L-glutamate + Ornithine  (cytosol)
   Genes: MAHDIM_04740

6. Carbamoyl-phosphate:L-ornithine carbamoyltransferase, EC 2.1.3.3
   Carbamoylphosphate + Ornithine => Phosphate + H+ + Citrulline  (cytosol)
   Genes: MAHDIM_04755 or MAHDIM_09605 or MAHDIM_11700

7. L-Citrulline:L-aspartate ligase (AMP-forming), EC 6.3.4.5
   ATP + Citrulline + L-Aspartate => PPi + 2 H+ + AMP + L-Argininosuccinate  (cytosol)
   Genes: MAHDIM_00955

8. 2-(Nomega-L-arginino)succinate arginine-lyase (fumarate-forming), EC 4.3.2.1
   L-Argininosuccinate <=> L-Arginine + Fumarate  (cytosol)
   Genes: MAHDIM_00960

9. N2-Acetyl-L-ornithine:2-oxoglutarate aminotransferase, EC 2.6.1.11, 2.6.1.69
   2-Oxoglutarate + N-Acetylornithine <=> L-Glutamate + 2-Acetamido-5-oxopentanoate  (cytosol)
   Genes: MAHDIM_04745

10. rxn07456, EC 6.3.5.5, 2.7.2.9
   2 ATP + H2CO3 + NH3 => Phosphate + 2 H+ + 2 ADP + Carbamoylphosphate  (cytosol)
   Genes: MAHDIM_07725 and MAHDIM_09030

Genes: MAHDIM_04740, MAHDIM_07725, MAHDIM_09030, MAHDIM_00960, MAHDIM_04755, MAHDIM_09605, MAHDIM_11700, MAHDIM_00955, MAHDIM_04745, MAHDIM_04750, MAHDIM_04735

Subsystem: L-arginine biosynthesis II (acetyl cycle)